One subsystem of GCA_000024265.1 (dienerlab/2026_strain_course), a genome-scale metabolic model of an organism or community that the file does not name: 9 reactions and 1 gene.

1. (3R)-3-Hydroxyacyl-CoA:NADP+ oxidoreductase, EC 1.1.1.36
   NADP + (R)-3-Hydroxyacyl-CoA ⇌ H+ + NADPH + 3-Oxoacyl-CoA  (cytosol)

2. 3_Hydroxybutyryl_CoA_reductase, EC 1.1.1.36
   NAD + M_3_Hydroxybutyryl_CoA ⇌ 2 H+ + NADH + Acetoacetyl-CoA  (cytosol)
   Genes: CP001726_1_1983

3. (R)-3-Hydroxybutanoyl-CoA:NADP+ oxidoreductase, EC 1.1.1.36
   H+ + NADPH + Acetoacetyl-CoA → NADP + (R)-3-Hydroxybutanoyl-CoA  (cytosol)
   Genes: CP001726_1_1983

4. (S)-3-Hydroxybutanoyl-CoA:NADP+ oxidoreductase, EC 1.1.1.36
   2 H+ + NADPH + Acetoacetyl-CoA → NADP + 3-Hydroxybutanoyl-CoA  (cytosol)
   Genes: CP001726_1_1983

5. (3R)-3-Hydroxyacyl-CoA:NADP+ oxidoreductase, EC 1.1.1.36
   H+ + NADPH + 3-Oxodecanoyl-CoA ⇌ NADP + (R)-Hydroxydecanoyl-CoA  (cytosol)
   Genes: CP001726_1_1983

6. (R)-Hydroxyacyl-CoA:NADP oxidoreductase, EC 1.1.1.36
   H+ + NADPH + 3-Oxododecanoyl-CoA ⇌ NADP + (R)-3-Hydroxydodecanoyl-CoA  (cytosol)
   Genes: CP001726_1_1983

7. (3R)-3-Hydroxyacyl-CoA:NADP+ oxidoreductase, EC 1.1.1.36
   H+ + NADPH + 3-Oxotetradecanoyl-CoA ⇌ NADP + (R)-3-hydroxytetradecanoyl-coa  (cytosol)
   Genes: CP001726_1_1983

8. (3R)-3-Hydroxyacyl-CoA:NADP+ oxidoreductase, EC 1.1.1.36
   H+ + NADPH + 3-Oxohexanoyl-CoA ⇌ NADP + (R)-Hydroxyhexanoyl-CoA  (cytosol)
   Genes: CP001726_1_1983

9. (3R)-3-Hydroxyacyl-CoA:NADP+ oxidoreductase, EC 1.1.1.36
   H+ + NADPH + 3-Oxooctanoyl-CoA ⇌ NADP + (R)-Hydroxyoctanoyl-CoA  (cytosol)
   Genes: CP001726_1_1983

Subsystem: polyhydroxybutanoate biosynthesis